n-Phenylalkanoic acid degradation in Haemophilus influenzae Rd KW20
Subsystem of Haemophilus influenzae Rd KW20 SEED model (ModelSEED/ProjectNotebooks), a genome-scale metabolic model of Haemophilus influenzae Rd KW20. It holds 8 reactions and 3 genes.

1. Palmitate:CoA ligase (AMP-forming) (rxn00947), EC 6.2.1.3
   ATP + CoA + H+ + Palmitate => PPi + AMP + Palmitoyl-CoA  (cytosol)
   Genes: peg.2 or peg.364

2. myristoyl-CoA:acetylCoA C-myristoyltransferase (rxn02804), EC 2.3.1.16
   Acetyl-CoA + Myristoyl-CoA <=> CoA + 3-Oxopalmitoyl-CoA  (cytosol)
   Genes: peg.739

3. Hexanoyl-CoA:acetyl-CoA C-acyltransferase (rxn03248), EC 2.3.1.16
   Acetyl-CoA + Hexanoyl-CoA <=> CoA + 3-Oxooctanoyl-CoA  (cytosol)
   Genes: peg.739

4. Acetyl-CoA:acetyl-CoA C-acetyltransferase (rxn00874), EC 2.3.1.9
   Acetyl-CoA + Butyryl-CoA <=> CoA + 3-Oxohexanoyl-CoA  (cytosol)
   Genes: peg.739

5. Decanoyl-CoA:acetyl-CoA C-acyltransferase (rxn03243), EC 2.3.1.16
   Acetyl-CoA + Decanoyl-CoA <=> CoA + 3-Oxododecanoyl-CoA  (cytosol)
   Genes: peg.739

6. Lauroyl-CoA:acetyl-CoA C-acyltransferase (rxn06510), EC 2.3.1.16
   Acetyl-CoA + Lauroyl-CoA <=> CoA + 3-Oxotetradecanoyl-CoA  (cytosol)
   Genes: peg.739

7. Acetyl-CoA:acetyl-CoA C-acetyltransferase (rxn00178), EC 2.3.1.9
   2 Acetyl-CoA <=> CoA + Acetoacetyl-CoA  (cytosol)
   Genes: peg.739

8. Octanoyl-CoA:acetyl-CoA C-acyltransferase (rxn02680), EC 2.3.1.16
   Acetyl-CoA + Octanoyl-CoA <=> CoA + 3-Oxodecanoyl-CoA  (cytosol)
   Genes: peg.739